Pathway: Nitrogen cycle - Mycolicibacterium alvei
KEGG pathway malv01310
Organism: Mycolicibacterium alvei (Prokaryotes > Bacteria > Actinomycetota > Mycolicibacterium)
Projected from a reference pathway through KEGG orthologs, so not all of it need apply to this organism.
Only part of this genome's gene assignments is listed here.
Class: Pathway map

[Dissimilatory nitrate reduction, nitrate => ammonia (module M00530, complete in this genome)]
1) Nitrate => Nitrite. Nitrite + Acceptor + H2O <=> Nitrate + Reduced acceptor (R00798, EC 1.7.99.-). Catalysed by nitrate reductase / nitrite oxidoreductase, alpha subunit: MALV_49240; nitrate reductase / nitrite oxidoreductase, beta subunit: narH (MALV_49250); nitrate reductase gamma subunit: narI (MALV_49270). Alternatively: Nitrate + Hydroquinone <=> Nitrite + Quinone + H2O (R09497, EC 1.7.5.1). Catalysed by nitrate reductase / nitrite oxidoreductase, alpha subunit: MALV_49240; nitrate reductase / nitrite oxidoreductase, beta subunit: narH; nitrate reductase gamma subunit: narI.
2) Nitrite => Ammonia. Ammonia + 3 NAD+ + 2 H2O <=> Nitrite + 3 NADH + 3 H+ (R00787, EC 1.7.1.15). Catalysed by nitrite reductase (NADH) large subunit: nirB (MALV_32330); nitrite reductase (NADH) small subunit: MALV_32320.

[Denitrification, nitrate => nitrogen (module M00529, partly present)]
1) Nitrate => Nitrite. Reaction R00798 (MALV_49240, narH, narI), as in step 1 of module M00530.
2) Nitrite => Nitric oxide. Nitric oxide + H2O + Ferricytochrome c <=> Nitrite + Ferrocytochrome c + H+ (R00783, EC 1.7.2.1). Catalysed by nitrite reductase (NO-forming): MALV_18610. Alternatively: Nitric oxide + H2O + Oxidized azurin <=> Nitrite + Reduced azurin + H+ (R00785, EC 1.7.2.1). Catalysed by nitrite reductase (NO-forming): MALV_18610.
3) Nitric oxide => Nitrous oxide. 2 Nitric oxide + 2 Ferrocytochrome c + 2 H+ <=> Nitrous oxide + 2 Ferricytochrome c + H2O (R00294, EC 1.7.2.5). Catalysed by nitric oxide reductase subunit B: MALV_49470.
4) Nitrous oxide => Nitrogen. Reaction R02804.

[Modules complete in this genome]
Dissimilatory nitrate reduction, nitrate => ammonia (M00530)
